Cardiolipin Biosynthesis CL(15:0/15:0/18:1(11Z)/20:0) (SMP0010602, PW011460)

Organism: Saccharomyces cerevisiae
Category: Metabolite Pathway / Metabolic

Description:
The biosynthesis of cardiolipin (CL) begins in the endoplasmic reticulum. Glycerone phosphate interacts with an NADPH resulting in the release of NADP and glycerol 3-phosphate. Glycerol 3-phosphate reacts with glycerol-3-phosphate O-acyltransferase resulting in the release of 1-acyl-sn-glycerol 3-phosphate (lysophosphatidic acid or LysoPA). The resulting compound reacts with an acyl-CoA via lysophosphatidate acyltransferase, resulting in the release of a phosphatidic acid (PA or 1,2-diacyl-sn-glycerol 3-phosphate). Phosphatidic acid is transported to the mitochondrial outer membrane. Once in, it gets transported into the mitochondrial inner membrane. The phosphatidic acid reacts with cytidine triphosphate through a phosphatidate cytidyltransferase resulting in the release of a CDP-diacylglycerol (CDP-DG). The resulting compound reacts with a glycerol 3-phosphate through a CDP-diacylglycerol-glycerol-3-phosphate 3-phosphatidyltransferase resulting in the release of cytidine monophosphate and phosphatidylglycerophosphate (PGP). PGP reacts with phosphatidylglycerophosphatase GEP4 resulting in the release of phosphatidylglycerol (PG). PG reacts with a CDP-DG through a cardiolipin synthase resulting in the release of CL and cytidine monophosphate. Cardiolipin remodelling begins with the removal of an acyl chain to form 1-monolysocardiolipin (1-MLCL) via the lipase Cld1p. This is followed by the enzyme Taz1p transferring an acyl chain from a phospholipid (e.g. phosphatidylcholine) to reform cardiolipin.

Steps:
1. Hydrogen Ion + Glycerone phosphate + NADPH => NADP + Glycerol 3-phosphate
2. (2E)-Hexadecenoyl-CoA + Glycerol 3-phosphate => Coenzyme A + 1-palmitoylglycerol 3-phosphate; enzyme: Glycerol-3-phosphate O-acyltransferase (GPT2, SCT1)
3. Palmityl-CoA + 1-palmitoylglycerol 3-phosphate => Coenzyme A + PA(15:0/15:0); enzyme: oleoyl-CoA: lysophosphatidate acyltransferase (LOA1, ALE1, TGL4, SLC1, TGL5)
4. Transport: PA(15:0/15:0) [Mitochondrial Outer Membrane] => PA(15:0/15:0) [Inner Membrane]; transporter: Ups1/Mdm35p heterodimer (UPS1, MDM35)
5. Transport: PA(15:0/15:0) [Endoplasmic Reticulum] => PA(15:0/15:0) [Mitochondrial Outer Membrane]; transporter: ERMES COMPLEX (MMM1, MDM12, MDM10, MDM34)
6. Cytidine triphosphate + Hydrogen Ion + PA(15:0/15:0) => CDP-DG(15:0/15:0) + Pyrophosphate; enzyme: Phosphatidate cytidylyltransferase (CDS1, TAM41); EC 2.7.7.41
7. CDP-DG(15:0/15:0) + Glycerol 3-phosphate => Cytidine monophosphate + PGP(15:0/15:0) + Hydrogen Ion; enzyme: CDP-diacylglycerol--glycerol-3-phosphate 3-phosphatidyltransferase (PGS1); EC 2.7.8.5
8. Water + PGP(15:0/15:0) => PG(15:0/15:0) + Phosphate; enzyme: Phosphatidylglycerophosphatase GEP4, mitochondrial (GEP4); EC 3.1.3.27
9. PG(15:0/15:0) + CDP-DG(18:1(11Z)/20:0) => Cytidine monophosphate + Hydrogen Ion + CL(15:0/15:0/18:1(11Z)/20:0); enzyme: Cardiolipin synthase (CMP-forming) (CRD1); EC 2.7.8.41
10. CL(15:0/15:0/18:1(11Z)/20:0) => CL(15:0/15:0/18:1(11Z)/20:0) (the change is not specified)
11. CL(15:0/15:0/18:1(11Z)/20:0) => 1-MLCL(0:0/16:0/16:0/16:0); enzyme: lipase Cldp1 (CENPK1137D_3078)
12. 1-MLCL(0:0/16:0/16:0/16:0) => 2-MLCL(16:0/16:0/16:0/0:0)
13. 2-MLCL(16:0/16:0/16:0/0:0) => 2-MLCL(16:0/16:0/16:0/0:0) (the change is not specified)
14. 2-MLCL(16:0/16:0/16:0/0:0) => CL(15:0/15:0/18:1(11Z)/20:0); enzyme: transacylase Taz1p (CENPK1137D_1833)

Proteins:
Glycerol-3-phosphate O-acyltransferase 2 (GPT2, P36148); Glycerol-3-phosphate O-acyltransferase 1 (SCT1, P32784); acyl-CoA:lyso-phospholipid acyltransferase (ALE1, Q08548); Probable 1-acyl-sn-glycerol-3-phosphate acyltransferase (SLC1, P33333); Lipase 4 (TGL4, P36165); Lysophosphatidic acid:oleoyl-CoA acyltransferase 1 (LOA1, Q06508); Lipase 5 (TGL5, Q12043); CDP-diacylglycerol--glycerol-3-phosphate 3-phosphatidyltransferase (PGS1, P25578); Phosphatidate cytidylyltransferase, mitochondrial (TAM41, P53230); Phosphatidylglycerophosphatase GEP4, mitochondrial (GEP4, P38812); Protein UPS1, mitochondrial (UPS1, Q05776); Mitochondrial distribution and morphology protein 34 (MDM34, P53083); Phosphatidate cytidylyltransferase (CDS1, P38221); Mitochondrial distribution and morphology protein 35 (MDM35, O60200); Maintenance of mitochondrial morphology protein 1 (MMM1, P41800); Mitochondrial distribution and morphology protein 10 (MDM10, P18409); Mitochondrial distribution and morphology protein 12 (MDM12, Q92328); Cardiolipin synthase (CMP-forming) (CRD1, Q07560); lipase Cldp1 (CENPK1137D_3078, N1P9W4); transacylase Taz1p (CENPK1137D_1833, N1NWI7)

Metabolites:
(2E)-Hexadecenoyl-CoA; 1-MLCL(0:0/16:0/16:0/16:0); 1-palmitoylglycerol 3-phosphate; 2-MLCL(16:0/16:0/16:0/0:0); CDP-DG(15:0/15:0); CDP-DG(18:1(11Z)/20:0); CL(15:0/15:0/18:1(11Z)/20:0); Coenzyme A; Cytidine monophosphate; Cytidine triphosphate; Glycerol 3-phosphate; Glycerone phosphate; Hydrogen Ion; NADP; NADPH; PA(15:0/15:0); PG(15:0/15:0); PGP(15:0/15:0); Palmityl-CoA; Phosphate; Pyrophosphate; Water

References:
PMID 8196651, PMID 7961476, PMID 15210723, PMID 7476212, PMID 8789261, PMID 9169874, PMID 11544256, PMID 8196765, PMID 24374639, PMID 7608137, PMID 1332308, PMID 8972579, PMID 8203164